B_animalis_subsp_lactis_BI_07 (behzadk/ParaGEM): Valine, leucine, and isoleucine metabolism
Organism: an organism or community that the file does not name
15 reactions and 10 genes.
The model file names no subsystems; reactions are grouped by the subsystem or pathway that their identifiers have in BiGG, VMH, KEGG or MetaCyc, so a group may be only a fragment of its pathway.

- H+ + 2 Pyruvate -> (S)-2-Acetolactate + CO2 in the cytosol. Acetolactate synthase (EC 2.2.1.6), encoded by AFJ17596_1 and AFJ17597_1.
- (R)-2,3-Dihydroxy-3-methylbutanoate + NADP+ <-> (S)-2-Acetolactate + H+ + NADPH in the cytosol. Ketol-acid reductoisomerase (2,3-dihydroxy-3-methylbutanoate) (EC 1.1.1.86), encoded by AFJ17465_1.
- (R)-2,3-Dihydroxy-3-methylbutanoate -> 3-Methyl-2-oxobutanoate + H2O in the cytosol. Dihydroxy-acid dehydratase (2,3-dihydroxy-3-methylbutanoate) (EC 4.2.1.9), encoded by AFJ17950_1.
- 3-Methyl-2-oxobutanoate + Acetyl-CoA + H2O -> 3-Carboxy-3-hydroxy-4-methylpentanoate + CoA + H+ in the cytosol. 2-isopropylmalate synthase (EC 2.3.3.13), encoded by AFJ17538_1.
- 2-Isopropylmaleate + H2O <-> 3-Carboxy-3-hydroxy-4-methylpentanoate in the cytosol. 2-isopropylmalate hydratase (EC 4.2.1.33), encoded by AFJ17560_1 and AFJ17561_1.
- 2-Oxoglutarate + L-Valine <-> 3-Methyl-2-oxobutanoate + L-Glutamate in the cytosol. Valine transaminase (EC 2.6.1.6), encoded by AFJ18205_1.
- 2-Oxoglutarate + L-Isoleucine <-> (S)-3-Methyl-2-oxopentanoate + L-Glutamate in the cytosol. Isoleucine transaminase (EC 2.6.1.42), encoded by AFJ18205_1.
- 2-Oxoglutarate + L-Leucine <-> 4-Methyl-2-oxopentanoate + L-Glutamate in the cytosol. Leucine transaminase (EC 2.6.1.67), encoded by AFJ18205_1.
- 3-Carboxy-2-hydroxy-4-methylpentanoate + NAD+ -> 3-Carboxy-4-methyl-2-oxopentanoate + H+ + NADH in the cytosol. 3-isopropylmalate dehydrogenase (EC 1.1.1.85), encoded by AFJ18671_1.
- 3-Carboxy-4-methyl-2-oxopentanoate + H+ -> 4-Methyl-2-oxopentanoate + CO2 in the cytosol. 2-Oxo-4-methyl-3-carboxypentanoate decarboxylation (EC 1.1.1.85), spontaneous (no gene).
- 3-Carboxy-2-hydroxy-4-methylpentanoate <-> 2-Isopropylmaleate + H2O in the cytosol. 3-isopropylmalate dehydratase (EC 4.2.1.33), encoded by AFJ17560_1 and AFJ17561_1.
- L-Threonine -> 2-Oxobutanoate + Ammonium in the cytosol. L-threonine deaminase (EC 4.3.1.19), encoded by AFJ18878_1.
- 2-Oxobutanoate + H+ + Pyruvate -> (S)-2-Aceto-2-hydroxybutanoate + CO2 in the cytosol. 2-aceto-2-hydroxybutanoate synthase (EC 2.2.1.6), no gene assigned.
- (S)-2-Aceto-2-hydroxybutanoate + H+ + NADPH <-> (R)-2,3-Dihydroxy-3-methylpentanoate + NADP+ in the cytosol. Ketol-acid reductoisomerase (2-Acetolactate) (EC 1.1.1.86), encoded by AFJ17465_1.
- (R)-2,3-Dihydroxy-3-methylpentanoate -> (S)-3-Methyl-2-oxopentanoate + H2O in the cytosol. Dihydroxy-acid dehydratase (2,3-dihydroxy-3-methylpentanoate) (EC 4.2.1.9), encoded by AFJ17950_1.

Genes: AFJ17596_1, AFJ17597_1, AFJ17950_1, AFJ18205_1, AFJ18671_1, AFJ17560_1, AFJ17561_1, AFJ17538_1, AFJ17465_1, AFJ18878_1